One subsystem of Negativibacillus_faecipullorum_corn_gapFilled_adapted (ParkinsonLab/Chicken_microbiome), a genome-scale metabolic model of an organism or community that the file does not name: 5 reactions.

1. alpha-D-Glucose 1-phosphate 1,6-phosphomutase, EC 5.4.2.2, 2.7.5.1
   Glucose-1-phosphate <-> D-glucose-6-phosphate  (cytosol)
   KEGG R08639; MetaNetX MNXR102548

2. D-Ribose 1,5-phosphomutase, EC 5.4.2.2, 2.7.5.1
   Ribose 1-phosphate <-> ribose-5-phosphate  (cytosol)
   MetaNetX MNXR106810

3. alpha-D-Hexose 1-phosphate 1,6-phosphomutase, EC 5.4.2.2, 2.7.5.1
   alpha-D-Hexose 1-phosphate <-> alpha-D-Hexose 6-phosphate  (cytosol)
   KEGG R03319; MetaNetX MNXR108091

4. alpha-D-glucose 1,6-phosphomutase, EC 5.4.2.2, 2.7.5.1
   Glucose-1-phosphate <-> beta-D-Glucose 6-phosphate  (cytosol)

5. D-Ribose 1,5-phosphomutase, EC 5.4.2.2, 2.7.5.1
   Ribose 1-phosphate <-> alpha-D-Ribose 5-phosphate  (cytosol)

Subsystem: glucose and glucose-1-phosphate degradation